Cardiolipin Biosynthesis CL(14:0/14:0/i-15:0/18:2(9Z,11Z)) (SMP0199220)

Organism: Homo sapiens
Category: Metabolic

Summary:
Cardiolipin (CL) is an important component of the inner mitochondrial membrane where it constitutes about 20% of the total lipid composition. It is essential for the optimal function of numerous enzymes that are involved in mitochondrial energy metabolism (Wikipedia). Cardiolipin biosynthesis occurs mainly in the mitochondria, but there also exists an alternative synthesis route for CDP-diacylglycerol that takes place in the endoplasmic reticulum. This second route may supplement this pathway. All membrane-localized enzymes are coloured dark green in the image. First, dihydroxyacetone phosphate (or glycerone phosphate) from glycolysis is used by the cytosolic enzyme glycerol-3-phosphate dehydrogenase [NAD(+)] to synthesize sn-glycerol 3-phosphate. Second, the mitochondrial outer membrane enzyme glycerol-3-phosphate acyltransferase esterifies an acyl-group to the sn-1 position of sn-glycerol 3-phosphate to form 1-acyl-sn-glycerol 3-phosphate (lysophosphatidic acid or LPA). Third, the enzyme 1-acyl-sn-glycerol-3-phosphate acyltransferase converts LPA into phosphatidic acid (PA or 1,2-diacyl-sn-glycerol 3-phosphate) by esterifying an acyl-group to the sn-2 position of the glycerol backbone. PA is then transferred to the inner mitochondrial membrane to continue cardiolipin synthesis. Fourth, magnesium-dependent phosphatidate cytidylyltransferase catalyzes the conversion of PA into CDP-diacylglycerol. Fifth, CDP-diacylglycerol--glycerol-3-phosphate 3-phosphatidyltransferase synthesizes phosphatidylglycerophosphate (PGP). Sixth, phosphatidylglycerophosphatase and protein-tyrosine phosphatase dephosphorylates PGP to form phosphatidylglycerol (PG). Last, cardiolipin synthase catalyzes the synthesis of cardiolipin by transferring a phosphatidyl group from a second CDP-diacylglycerol to PG. It requires a divalent metal cation cofactor.

Reactions among these elements:
1. Dihydroxyacetone phosphate + NADH => Glycerol 3-phosphate + NAD; catalyst: Glycerol-3-phosphate dehydrogenase [NAD(+)], cytoplasmic (GPD1)
2. CDP-DG(14:0/14:0) + Glycerol 3-phosphate => PGP(14:0/14:0) + Cytidine monophosphate; catalyst: CDP-diacylglycerol--glycerol-3-phosphate 3-phosphatidyltransferase, mitochondrial
3. Tetradecanoyl-CoA  + Glycerol 3-phosphate => Coenzyme A + LysoPA(14:0/0:0); catalyst: Glycerol-3-phosphate acyltransferase (GPAM), glycerol-3-phosphate acyltransferase
4. LysoPA(14:0/0:0) + Tetradecanoyl-CoA  => Coenzyme A + PA(14:0/14:0); catalyst: 1-Acyl-sn-glycerol-3-phosphate acyltransferase epsilon

Proteins:
Glycerol-3-phosphate dehydrogenase [NAD(+)], cytoplasmic (GPD1, P21695); 1-Acyl-sn-glycerol-3-phosphate acyltransferase epsilon (AGPAT5, Q9NUQ2); Phosphatidate cytidylyltransferase 2 (CDS2, O95674); CDP-diacylglycerol--glycerol-3-phosphate 3-phosphatidyltransferase, mitochondrial (PGS1, Q32NB8); Phosphatidylglycerophosphatase and protein-tyrosine phosphatase 1 (PTPMT1, Q8WUK0); Cardiolipin synthase (CRLS1, Q9UJA2); Glycerol-3-phosphate acyltransferase

Genes in the diagram:
GPAM

Metabolites:
CDP-DG(14:0/14:0); CDP-DG(i-15:0/18:2(9Z,11Z)); Coenzyme A; Cytidine monophosphate; Cytidine triphosphate; Dihydroxyacetone phosphate; Glycerol 3-phosphate; Hydrogen Ion; LysoPA(14:0/0:0); NAD; NADH; PA(14:0/14:0); PG(16:0/16:0); PGP(14:0/14:0); Phosphate; Pyrophosphate; Tetradecanoyl-CoA ; Water

References:
PMID 16678169, PMID 21173190, PMID 22409430, PMID 18238778, PMID 16460752, PMID 24549054, PMID 7772607, PMID 14702039, PMID 17974005